A KEGG organism pathway
Organism: Listeria monocytogenes WSLC1001 (serotype 1/2a) (Prokaryotes > Bacteria > Bacilli > Listeria)
The steps and any description are KEGG's general ones. This genome's genes are matched to them by orthology.

## Reactions
* Carbamoyl phosphate => Carbamate. ATP + Carbamate <=> ADP + Carbamoyl phosphate (R01395, EC 2.7.2.2). Catalysed by carbamate kinase: AX10_08670.
* Ammonia => L-Glutamine. ATP + L-Glutamate + Ammonia <=> ADP + Orthophosphate + L-Glutamine (R00253, EC 6.3.1.2). Catalysed by glutamine synthetase: AX10_00570.
* L-Glutamate <=> Ammonia. L-Glutamate + NADP+ + H2O <=> 2-Oxoglutarate + Ammonia + NADPH + H+ (R00248, EC 1.4.1.13, 1.4.1.4). Catalysed by glutamate dehydrogenase (NADP+): AX10_11320; glutamate synthase (NADPH) large chain: AX10_02880; glutamate synthase (NADPH) small chain: AX10_02875.
* L-Glutamine => L-Glutamate. 2 L-Glutamate + NADP+ <=> L-Glutamine + 2-Oxoglutarate + NADPH + H+ (R00114, EC 1.4.1.13). Catalysed by glutamate synthase (NADPH) large chain: AX10_02880; glutamate synthase (NADPH) small chain: AX10_02875.
* CO2 => HCO3-. HCO3- + H+ <=> CO2 + H2O (R10092, EC 4.2.1.1). Catalysed by carbonic anhydrase: AX10_12595.

Name of this pathway: Nitrogen metabolism - Listeria monocytogenes WSLC1001 (serotype 1/2a)
KEGG pathway lmow00910
Class: Metabolism > Energy metabolism
